Gut microbiome atlas model msp_1631: Lysine biosynthesis
Organism: Oxalobacter formigenes 2 (metagenomic species pangenome msp_1631)
13 reactions.
The model file names no subsystems; reactions are grouped by the subsystem or pathway that their identifiers have in BiGG, VMH, KEGG or MetaCyc, so a group may be only a fragment of its pathway.

- H2O + N-acetyl-LL-2,6-diaminopimelate → Acetate + LL-2,6-Diaminopimelate in the cytosol. N6-Acetyl-LL-2,6-diaminoheptanedioate amidohydrolase (EC 3.5.1.47), no gene assigned.
- H2O + N-Succinyl-L-2,6-diaminopimelate ⇌ Succinate + LL-2,6-Diaminopimelate in the cytosol. N-Succinyl-LL-2,6-diaminoheptanedioate amidohydrolase (EC 3.5.1.18), no gene assigned.
- LL-2,6-Diaminopimelate ⇌ meso-2,6-Diaminopimelate in the cytosol. LL-2,6-Diaminoheptanedioate 2-epimerase (EC 5.1.1.7), no gene assigned.
- H+ + meso-2,6-Diaminopimelate → CO2 + L-Lysine in the cytosol. meso-2,6-Diaminoheptanedioate carboxy-lyase (EC 4.1.1.20), no gene assigned.
- NADH + 2-Oxoglutarate + L-Lysine + H+ → H2O + NAD + Saccharopine in the cytosol. N6-(L-1,3-Dicarboxypropyl)-L-lysine:NAD+ oxidoreductase (EC 1.5.1.7), no gene assigned.
- H2O + NADP + meso-2,6-Diaminopimelate ⇌ NADPH + NH3 + H+ + L-2-Amino-6-oxopimelate in the cytosol. meso-2,6-diaminoheptanedioate:NADP+ oxidoreductase (deaminating) (EC 1.4.1.16), no gene assigned.
- ATP + meso-2,6-Diaminopimelate + UDP-N-acetylmuramoyl-L-alanyl-D-glutamate → ADP + Phosphate + H+ + UDP-N-acetylmuramoyl-L-alanyl-D-gamma-glutamyl-meso-2-6-diaminopimelate in the cytosol. UDP-N-acetylmuramoyl-L-alanyl-D-glutamate:meso-2,6- (EC 6.3.2.13), no gene assigned.
- ATP + Ala-Ala + UDP-N-acetylmuramoyl-L-alanyl-D-gamma-glutamyl-meso-2-6-diaminopimelate → ADP + Phosphate + H+ + UDP-N-acetylmuramoyl-L-alanyl-D-glutamyl-6-carboxy-L-lysyl-D-alanyl- D-alanine in the cytosol. UDP-N-acetylmuramoyl-L-alanyl-D-glutamyl-meso-2,6- (EC 6.3.2.10, 6.3.2.15), no gene assigned.
- NAD + tetrahydrodipicolinate ⇌ NADH + H+ + Dihydrodipicolinate in the cytosol. 2,3,4,5-Tetrahydrodipicolinate:NAD+ oxidoreductase (EC 1.3.1.26), no gene assigned.
- NADP + tetrahydrodipicolinate ⇌ NADPH + H+ + Dihydrodipicolinate in the cytosol. 2,3,4,5-Tetrahydrodipicolinate:NADP+ oxidoreductase (EC 1.3.1.26), no gene assigned.
- H2O + Acetyl-CoA + tetrahydrodipicolinate ⇌ CoA + L-2-Acetamido-6-oxopimelate in the cytosol. Acetyl-CoA:L-2,3,4,5-tetrahydrodipicolinate N2-acetyltransferase (EC 2.3.1.89), no gene assigned.
- 2-Oxoglutarate + N-acetyl-LL-2,6-diaminopimelate ⇌ L-Glutamate + L-2-Acetamido-6-oxopimelate in the cytosol. Acetyl-L,L-diaminopimelate aminotransferase (EC 2.6.1.-), no gene assigned.
- 2-Oxoglutarate + N-Succinyl-L-2,6-diaminopimelate ⇌ L-Glutamate + N-Succinyl-L-2-amino-6-oxopimelate in the cytosol. N-Succinyl-L-2,6-diaminoheptanedioate:2-ocoglytarate (EC 2.6.1.17), no gene assigned.